A KEGG organism pathway
Organism: Microbacterium sp. PAMC22086 (Prokaryotes > Bacteria > Actinomycetota > Microbacterium)
The steps and any description are KEGG's general ones. This genome's genes are matched to them by orthology.
Only part of this genome's gene assignments is listed here.

Reactions
  Enzyme N6-(dihydrolipoyl)lysine => Enzyme N6-(lipoyl)lysine. Enzyme N6-(dihydrolipoyl)lysine + NAD+ <=> Enzyme N6-(lipoyl)lysine + NADH + H+ (R07618, EC 1.8.1.4). Catalysed by dihydrolipoyl dehydrogenase: lpdA (KY497_12630), lpdA (KY497_14005).

This pathway is Lysine degradation - Microbacterium sp. PAMC22086.
KEGG pathway mipp00310
Class: Metabolism > Amino acid metabolism
